A KEGG organism pathway
Organism: Corynebacterium glaucum (Prokaryotes > Bacteria > Actinomycetota > Corynebacterium)
Genes are placed on KEGG's reference pathway by orthology. The organism may not use every step.

Reaction sequence 1
(1) Pyruvate => (S)-2-Acetolactate. (S)-2-Acetolactate + CO2 <=> 2 Pyruvate (R00226, EC 2.2.1.6). Catalysed by acetolactate synthase I/II/III large subunit: ilvB (CGLAU_05635); acetolactate synthase I/III small subunit: ilvH (CGLAU_05640).
(2) (S)-2-Acetolactate <=> 3-Hydroxy-3-methyl-2-oxobutanoic acid (R05071, EC 1.1.1.86). Catalysed by ketol-acid reductoisomerase: ilvC (CGLAU_05645).
(3) 3-Hydroxy-3-methyl-2-oxobutanoic acid => (R)-2,3-Dihydroxy-3-methylbutanoate. (R)-2,3-Dihydroxy-3-methylbutanoate + NADP+ <=> 3-Hydroxy-3-methyl-2-oxobutanoic acid + NADPH + H+ (R04440, EC 1.1.1.86). Catalysed by ketol-acid reductoisomerase: ilvC.
* Alternative to steps 2-3: (S)-2-Acetolactate => (R)-2,3-Dihydroxy-3-methylbutanoate. (R)-2,3-Dihydroxy-3-methylbutanoate + NADP+ <=> (S)-2-Acetolactate + NADPH + H+ (R04439, EC 1.1.1.86). Catalysed by ketol-acid reductoisomerase: ilvC.
(4) (R)-2,3-Dihydroxy-3-methylbutanoate => 3-Methyl-2-oxobutanoic acid. (R)-2,3-Dihydroxy-3-methylbutanoate <=> 3-Methyl-2-oxobutanoic acid + H2O (R04441, EC 4.2.1.9). Catalysed by dihydroxy-acid dehydratase: ilvD (CGLAU_05620).
(5) 3-Methyl-2-oxobutanoic acid <=> L-Valine. L-Valine + 2-Oxoglutarate <=> 3-Methyl-2-oxobutanoic acid + L-Glutamate (R01214, EC 2.6.1.42). Catalysed by branched-chain amino acid aminotransferase: ilvE (CGLAU_08570).
(6) New starting compound: 2-Oxobutanoate => (S)-2-Aceto-2-hydroxybutanoate. Pyruvate + 2-Oxobutanoate <=> (S)-2-Aceto-2-hydroxybutanoate + CO2 (R08648, EC 2.2.1.6). Catalysed by acetolactate synthase I/II/III large subunit: ilvB; acetolactate synthase I/III small subunit: ilvH.
(7) (S)-2-Aceto-2-hydroxybutanoate <=> (R)-3-Hydroxy-3-methyl-2-oxopentanoate (R05069, EC 1.1.1.86). Catalysed by ketol-acid reductoisomerase: ilvC.
(8) (R)-3-Hydroxy-3-methyl-2-oxopentanoate => (R)-2,3-Dihydroxy-3-methylpentanoate. (R)-2,3-Dihydroxy-3-methylpentanoate + NADP+ <=> (R)-3-Hydroxy-3-methyl-2-oxopentanoate + NADPH + H+ (R05068, EC 1.1.1.86). Catalysed by ketol-acid reductoisomerase: ilvC.
(9) (R)-2,3-Dihydroxy-3-methylpentanoate => (S)-3-Methyl-2-oxopentanoic acid. (R)-2,3-Dihydroxy-3-methylpentanoate <=> (S)-3-Methyl-2-oxopentanoic acid + H2O (R05070, EC 4.2.1.9). Catalysed by dihydroxy-acid dehydratase: ilvD.
(10) (S)-3-Methyl-2-oxopentanoic acid <=> L-Isoleucine. L-Isoleucine + 2-Oxoglutarate <=> (S)-3-Methyl-2-oxopentanoic acid + L-Glutamate (R02199, EC 2.6.1.42). Catalysed by branched-chain amino acid aminotransferase: ilvE.

Reaction sequence 2
(1) L-Aspartate => 4-Phospho-L-aspartate. ATP + L-Aspartate <=> ADP + 4-Phospho-L-aspartate (R00480, EC 2.7.2.4). Catalysed by aspartate kinase: lysC (CGLAU_00725).
(2) 4-Phospho-L-aspartate => L-Aspartate 4-semialdehyde. L-Aspartate 4-semialdehyde + Orthophosphate + NADP+ <=> 4-Phospho-L-aspartate + NADPH + H+ (R02291, EC 1.2.1.11). Catalysed by aspartate-semialdehyde dehydrogenase: asd (CGLAU_00730).
(3) L-Aspartate 4-semialdehyde => (2S,4S)-4-Hydroxy-2,3,4,5-tetrahydrodipicolinate. L-Aspartate 4-semialdehyde + Pyruvate <=> (2S,4S)-4-Hydroxy-2,3,4,5-tetrahydrodipicolinate + H2O (R10147, EC 4.3.3.7). Catalysed by 4-hydroxy-tetrahydrodipicolinate synthase: dapA (CGLAU_07605).
(4) (2S,4S)-4-Hydroxy-2,3,4,5-tetrahydrodipicolinate => 2,3,4,5-Tetrahydrodipicolinate. 2,3,4,5-Tetrahydrodipicolinate + NAD+ + H2O <=> (2S,4S)-4-Hydroxy-2,3,4,5-tetrahydrodipicolinate + NADH + H+ (R04198, EC 1.17.1.8). Catalysed by 4-hydroxy-tetrahydrodipicolinate reductase: dapB (CGLAU_07615). Alternatively: 2,3,4,5-Tetrahydrodipicolinate + NADP+ + H2O <=> (2S,4S)-4-Hydroxy-2,3,4,5-tetrahydrodipicolinate + NADPH + H+ (R04199, EC 1.17.1.8). Catalysed by 4-hydroxy-tetrahydrodipicolinate reductase: dapB.
(5) 2,3,4,5-Tetrahydrodipicolinate => N-Succinyl-2-L-amino-6-oxoheptanedioate. Succinyl-CoA + 2,3,4,5-Tetrahydrodipicolinate + H2O <=> CoA + N-Succinyl-2-L-amino-6-oxoheptanedioate (R04365, EC 2.3.1.117). Catalysed by 2,3,4,5-tetrahydropyridine-2,6-dicarboxylate N-succinyltransferase: dapD1 (CGLAU_04880), dapD2 (CGLAU_04895).
(6) N-Succinyl-2-L-amino-6-oxoheptanedioate => N-Succinyl-LL-2,6-diaminoheptanedioate. N-Succinyl-LL-2,6-diaminoheptanedioate + 2-Oxoglutarate <=> N-Succinyl-2-L-amino-6-oxoheptanedioate + L-Glutamate (R04475, EC 2.6.1.17). Catalysed by acetylornithine/N-succinyldiaminopimelate aminotransferase: argD (CGLAU_06040).
(7) N-Succinyl-LL-2,6-diaminoheptanedioate => LL-2,6-Diaminoheptanedioate. N-Succinyl-LL-2,6-diaminoheptanedioate + H2O <=> Succinate + LL-2,6-Diaminoheptanedioate (R02734, EC 3.5.1.18). Catalysed by succinyl-diaminopimelate desuccinylase: dapE2 (CGLAU_04900).
(8) LL-2,6-Diaminoheptanedioate <=> meso-2,6-Diaminoheptanedioate (R02735, EC 5.1.1.7). Catalysed by diaminopimelate epimerase: dapF (CGLAU_07385).
(9) meso-2,6-Diaminoheptanedioate => L-Lysine. meso-2,6-Diaminoheptanedioate <=> L-Lysine + CO2 (R00451, EC 4.1.1.20). Catalysed by diaminopimelate decarboxylase: lysA1 (CGLAU_05240), lysA2 (CGLAU_05760).

Reaction sequence 3 (genes listed for only part of it)
(1) L-Aspartate => 4-Phospho-L-aspartate. Reaction R00480 (lysC), as in step 1 of reaction sequence 2.
(2) 4-Phospho-L-aspartate => L-Aspartate 4-semialdehyde. Reaction R02291 (asd), as in step 2 of reaction sequence 2.
(3) L-Aspartate 4-semialdehyde => L-Homoserine. L-Homoserine + NAD+ <=> L-Aspartate 4-semialdehyde + NADH + H+ (R01773, EC 1.1.1.3). Catalysed by homoserine dehydrogenase: hom (CGLAU_05245). Alternatively: L-Homoserine + NADP+ <=> L-Aspartate 4-semialdehyde + NADPH + H+ (R01775, EC 1.1.1.3). Catalysed by homoserine dehydrogenase: hom.
(4) L-Homoserine => O-Succinyl-L-homoserine. Succinyl-CoA + L-Homoserine <=> CoA + O-Succinyl-L-homoserine (R01777, EC 2.3.1.46). Catalysed by homoserine O-acetyltransferase/O-succinyltransferase: metX (CGLAU_02465).
(5) O-Succinyl-L-homoserine => L-Cystathionine. O-Succinyl-L-homoserine + L-Cysteine <=> L-Cystathionine + Succinate (R03260, EC 2.5.1.48). Catalysed by cystathionine gamma-synthase: metB (CGLAU_09920).
(6) From the product of step 3: L-Homoserine => O-Phospho-L-homoserine. ATP + L-Homoserine <=> ADP + O-Phospho-L-homoserine (R01771, EC 2.7.1.39). Catalysed by homoserine kinase: thrB (CGLAU_05250).
(7) O-Phospho-L-homoserine => L-Cystathionine. Reaction R13363. No gene is listed for this step.
(8) L-Cystathionine => L-Homocysteine. L-Cystathionine + H2O <=> L-Homocysteine + Ammonia + Pyruvate (R01286, EC 4.4.1.13). Catalysed by cysteine-S-conjugate beta-lyase: patB1 (CGLAU_07465), patB2 (CGLAU_09495).
(9) L-Homocysteine => L-Methionine. 5-Methyltetrahydropteroyltri-L-glutamate + L-Homocysteine <=> Tetrahydropteroyltri-L-glutamate + L-Methionine (R04405, EC 2.1.1.14). Catalysed by 5-methyltetrahydropteroyltriglutamate--homocysteine methyltransferase: metE (CGLAU_00125).

Reaction sequence 4
(1) 5-Phospho-alpha-D-ribose 1-diphosphate => 1-(5-Phospho-D-ribosyl)-ATP. 1-(5-Phospho-D-ribosyl)-ATP + Diphosphate <=> ATP + 5-Phospho-alpha-D-ribose 1-diphosphate (R01071, EC 2.4.2.17). Catalysed by ATP phosphoribosyltransferase: hisG (CGLAU_06445).
(2) 1-(5-Phospho-D-ribosyl)-ATP => Phosphoribosyl-AMP. 1-(5-Phospho-D-ribosyl)-ATP + H2O <=> Phosphoribosyl-AMP + Diphosphate (R04035, EC 3.6.1.31). Catalysed by phosphoribosyl-ATP pyrophosphohydrolase: hisE (CGLAU_06450).
(3) Phosphoribosyl-AMP => 5-(5-Phospho-D-ribosylaminoformimino)-1-(5-phosphoribosyl)-imidazole-4-carboxamide. Phosphoribosyl-AMP + H2O <=> 5-(5-Phospho-D-ribosylaminoformimino)-1-(5-phosphoribosyl)-imidazole-4-carboxamide (R04037, EC 3.5.4.19). Catalysed by phosphoribosyl-AMP cyclohydrolase: CGLAU_08150.
(4) 5-(5-Phospho-D-ribosylaminoformimino)-1-(5-phosphoribosyl)-imidazole-4-carboxamide <=> N-(5'-Phospho-D-1'-ribulosylformimino)-5-amino-1-(5''-phospho-D-ribosyl)-4-imidazolecarboxamide (R04640, EC 5.3.1.16). Catalysed by phosphoribosyl isomerase A: hisA (CGLAU_08165).
(5) N-(5'-Phospho-D-1'-ribulosylformimino)-5-amino-1-(5''-phospho-D-ribosyl)-4-imidazolecarboxamide => D-erythro-1-(Imidazol-4-yl)glycerol 3-phosphate. N-(5'-Phospho-D-1'-ribulosylformimino)-5-amino-1-(5''-phospho-D-ribosyl)-4-imidazolecarboxamide + L-Glutamine <=> D-erythro-1-(Imidazol-4-yl)glycerol 3-phosphate + 1-(5'-Phosphoribosyl)-5-amino-4-imidazolecarboxamide + L-Glutamate (R04558, EC 4.3.2.10). Catalysed by imidazole glycerol-phosphate synthase subunit HisF: hisF (CGLAU_08155); imidazole glycerol-phosphate synthase subunit HisH: hisH (CGLAU_08170).
(6) D-erythro-1-(Imidazol-4-yl)glycerol 3-phosphate => 3-(Imidazol-4-yl)-2-oxopropyl phosphate. D-erythro-1-(Imidazol-4-yl)glycerol 3-phosphate <=> 3-(Imidazol-4-yl)-2-oxopropyl phosphate + H2O (R03457, EC 4.2.1.19). Catalysed by imidazoleglycerol-phosphate dehydratase: hisB (CGLAU_08180).
(7) 3-(Imidazol-4-yl)-2-oxopropyl phosphate => L-Histidinol phosphate. L-Histidinol phosphate + 2-Oxoglutarate <=> 3-(Imidazol-4-yl)-2-oxopropyl phosphate + L-Glutamate (R03243, EC 2.6.1.9). Catalysed by histidinol-phosphate aminotransferase: pat1 (CGLAU_00530), pat2 (CGLAU_04185), hisC (CGLAU_08185).
(8) L-Histidinol phosphate => L-Histidinol. L-Histidinol phosphate + H2O <=> L-Histidinol + Orthophosphate (R03013, EC 3.1.3.15). Catalysed by histidinol-phosphatase: hisN1 (CGLAU_03165).
(9) L-Histidinol => L-Histidinal. L-Histidinol + NAD+ <=> L-Histidinal + NADH + H+ (R03012, EC 1.1.1.23). Catalysed by histidinol dehydrogenase: hisD (CGLAU_08190).
(10) L-Histidinal => L-Histidine. L-Histidinal + H2O + NAD+ <=> L-Histidine + NADH + H+ (R01163, EC 1.1.1.23). Catalysed by histidinol dehydrogenase: hisD.

Reaction sequence 5
(1) Chorismate => Anthranilate. Chorismate + Ammonia <=> Anthranilate + Pyruvate + H2O (R00985, EC 4.1.3.27). Catalysed by anthranilate synthase component I: trpE (CGLAU_12135); anthranilate synthase component II: trpG (CGLAU_12140). Alternatively: Chorismate + L-Glutamine <=> Anthranilate + Pyruvate + L-Glutamate (R00986, EC 4.1.3.27). Catalysed by anthranilate synthase component I: trpE; anthranilate synthase component II: trpG.
(2) Anthranilate => N-(5-Phospho-D-ribosyl)anthranilate. N-(5-Phospho-D-ribosyl)anthranilate + Diphosphate <=> Anthranilate + 5-Phospho-alpha-D-ribose 1-diphosphate (R01073, EC 2.4.2.18). Catalysed by anthranilate phosphoribosyltransferase: trpD (CGLAU_12145).
(3) N-(5-Phospho-D-ribosyl)anthranilate <=> 1-(2-Carboxyphenylamino)-1-deoxy-D-ribulose 5-phosphate (R03509, EC 5.3.1.24). Catalysed by phosphoribosylanthranilate isomerase: trpF (CGLAU_10035); indole-3-glycerol phosphate synthase / phosphoribosylanthranilate isomerase: trpC2 (CGLAU_12150); phosphoribosyl isomerase A: hisA.
(4) 1-(2-Carboxyphenylamino)-1-deoxy-D-ribulose 5-phosphate => Indoleglycerol phosphate. 1-(2-Carboxyphenylamino)-1-deoxy-D-ribulose 5-phosphate <=> Indoleglycerol phosphate + CO2 + H2O (R03508, EC 4.1.1.48). Catalysed by indole-3-glycerol phosphate synthase: trpC1 (CGLAU_08140); indole-3-glycerol phosphate synthase / phosphoribosylanthranilate isomerase: trpC2.
(5) Indoleglycerol phosphate => L-Tryptophan. L-Serine + Indoleglycerol phosphate <=> L-Tryptophan + D-Glyceraldehyde 3-phosphate + H2O (R02722, EC 4.2.1.20). Catalysed by tryptophan synthase alpha chain: trpA (CGLAU_12160); tryptophan synthase beta chain: trpB (CGLAU_12155).

Reaction sequence 6
(1) Glycerone phosphate <=> D-Glyceraldehyde 3-phosphate. D-Glyceraldehyde 3-phosphate <=> Glycerone phosphate (R01015, EC 5.3.1.1). Catalysed by triosephosphate isomerase (TIM): tpiA (CGLAU_06705).
(2) D-Glyceraldehyde 3-phosphate <=> 3-Phospho-D-glyceroyl phosphate. D-Glyceraldehyde 3-phosphate + Orthophosphate + NAD+ <=> 3-Phospho-D-glyceroyl phosphate + NADH + H+ (R01061, EC 1.2.1.12). Catalysed by glyceraldehyde 3-phosphate dehydrogenase (phosphorylating): gap1 (CGLAU_03990), gap2 (CGLAU_06715).
(3) 3-Phospho-D-glyceroyl phosphate <=> 3-Phospho-D-glycerate. ATP + 3-Phospho-D-glycerate <=> ADP + 3-Phospho-D-glyceroyl phosphate (R01512, EC 2.7.2.3). Catalysed by phosphoglycerate kinase: pgk (CGLAU_06710).
(4) 3-Phospho-D-glycerate <=> 2-Phospho-D-glycerate. 2-Phospho-D-glycerate <=> 3-Phospho-D-glycerate (R01518, EC 5.4.2.11). Catalysed by 2,3-bisphosphoglycerate-dependent phosphoglycerate mutase: gpmA1 (CGLAU_01285).
(5) 2-Phospho-D-glycerate <=> Phosphoenolpyruvate. 2-Phospho-D-glycerate <=> Phosphoenolpyruvate + H2O (R00658, EC 4.2.1.11). Catalysed by enolase 1/2/3: eno (CGLAU_09260).
(6) Phosphoenolpyruvate => Pyruvate. ATP + Pyruvate <=> ADP + Phosphoenolpyruvate (R00200, EC 2.7.1.40). Catalysed by pyruvate kinase: pyk (CGLAU_08130).

Reaction sequence 7
(1) L-Glutamate => N-Acetyl-L-glutamate. Acetyl-CoA + L-Glutamate <=> CoA + N-Acetyl-L-glutamate (R00259, EC 2.3.1.1). Catalysed by glutamate N-acetyltransferase / amino-acid N-acetyltransferase: argJ (CGLAU_06030); N-acetylglutamate synthase: CGLAU_10950.
(2) N-Acetyl-L-glutamate => N-Acetyl-L-glutamate 5-phosphate. ATP + N-Acetyl-L-glutamate <=> ADP + N-Acetyl-L-glutamate 5-phosphate (R02649, EC 2.7.2.8). Catalysed by acetylglutamate kinase: argB (CGLAU_06035).
(3) N-Acetyl-L-glutamate 5-phosphate => N-Acetyl-L-glutamate 5-semialdehyde. N-Acetyl-L-glutamate 5-semialdehyde + Orthophosphate + NADP+ <=> N-Acetyl-L-glutamate 5-phosphate + NADPH + H+ (R03443, EC 1.2.1.38). Catalysed by N-acetyl-gamma-glutamyl-phosphate reductase: argC (CGLAU_06025).
(4) N-Acetyl-L-glutamate 5-semialdehyde => N-Acetylornithine. N-Acetylornithine + 2-Oxoglutarate <=> N-Acetyl-L-glutamate 5-semialdehyde + L-Glutamate (R02283, EC 2.6.1.11). Catalysed by acetylornithine/N-succinyldiaminopimelate aminotransferase: argD.
(5) N-Acetylornithine => L-Ornithine. N-Acetylornithine + L-Glutamate <=> L-Ornithine + N-Acetyl-L-glutamate (R02282, EC 2.3.1.35). Catalysed by glutamate N-acetyltransferase / amino-acid N-acetyltransferase: argJ.

Reaction sequence 8
(1) D-Fructose 6-phosphate + D-Glyceraldehyde 3-phosphate <=> D-Erythrose 4-phosphate + D-Xylulose 5-phosphate (R01067, EC 2.2.1.1). Catalysed by transketolase: tkt (CGLAU_06675).
(2) D-Erythrose 4-phosphate + D-Fructose 6-phosphate <=> Sedoheptulose 7-phosphate + D-Glyceraldehyde 3-phosphate. Sedoheptulose 7-phosphate + D-Glyceraldehyde 3-phosphate <=> D-Erythrose 4-phosphate + D-Fructose 6-phosphate (R08575, EC 2.2.1.2). Catalysed by transaldolase: tal (CGLAU_06680).
(3) Sedoheptulose 7-phosphate + D-Glyceraldehyde 3-phosphate <=> D-Ribose 5-phosphate + D-Xylulose 5-phosphate (R01641, EC 2.2.1.1). Catalysed by transketolase: tkt.
(4) D-Xylulose 5-phosphate <=> D-Ribulose 5-phosphate. D-Ribulose 5-phosphate <=> D-Xylulose 5-phosphate (R01529, EC 5.1.3.1). Catalysed by ribulose-phosphate 3-epimerase: rpe (CGLAU_06765).
(5) D-Ribulose 5-phosphate <=> D-Ribose 5-phosphate. D-Ribose 5-phosphate <=> D-Ribulose 5-phosphate (R01056, EC 5.3.1.6). Catalysed by ribose 5-phosphate isomerase B: rpiB (CGLAU_09900).

Reaction sequence 9
(1) 3-Phospho-D-glycerate <=> 3-Phosphonooxypyruvate. 3-Phospho-D-glycerate + NAD+ <=> 3-Phosphonooxypyruvate + NADH + H+ (R01513, EC 1.1.1.95). Catalysed by D-3-phosphoglycerate dehydrogenase / 2-oxoglutarate reductase: serA (CGLAU_05670).
(2) 3-Phosphonooxypyruvate <=> O-Phospho-L-serine. O-Phospho-L-serine + 2-Oxoglutarate <=> 3-Phosphonooxypyruvate + L-Glutamate (R04173, EC 2.6.1.52). Catalysed by phosphoserine aminotransferase: serC (CGLAU_03435).
(3) O-Phospho-L-serine => L-Serine. O-Phospho-L-serine + H2O <=> L-Serine + Orthophosphate (R00582, EC 3.1.3.3). Catalysed by phosphoserine phosphatase: serB2 (CGLAU_10185).

Reaction sequence 10
(1) Oxaloacetate + Acetyl-CoA => Citrate. Citrate + CoA <=> Acetyl-CoA + H2O + Oxaloacetate (R00351, EC 2.3.3.1, 2.3.3.5). Catalysed by citrate synthase: gltA2 (CGLAU_03440); 2-methylcitrate synthase: prpC2 (CGLAU_02630).
(2) Citrate => Isocitrate. Citrate <=> cis-Aconitate + H2O (R01325, EC 4.2.1.3). Catalysed by aconitate hydratase: acn (CGLAU_06545). Then: Isocitrate <=> cis-Aconitate + H2O (R01900, EC 4.2.1.3). Catalysed by aconitate hydratase: acn. Alternatively: Citrate <=> Isocitrate (R01324, EC 4.2.1.3). Catalysed by aconitate hydratase: acn.
(3) Isocitrate => 2-Oxoglutarate. Isocitrate + NADP+ <=> Oxalosuccinate + NADPH + H+ (R01899, EC 1.1.1.42). Catalysed by isocitrate dehydrogenase: icd (CGLAU_02480). Then: Oxalosuccinate <=> 2-Oxoglutarate + CO2 (R00268, EC 1.1.1.42). Catalysed by isocitrate dehydrogenase: icd. Alternatively: Isocitrate + NADP+ <=> 2-Oxoglutarate + CO2 + NADPH + H+ (R00267, EC 1.1.1.42). Catalysed by isocitrate dehydrogenase: icd.

Reaction sequence 11
(1) L-Glutamate => L-Glutamyl 5-phosphate. ATP + L-Glutamate <=> ADP + L-Glutamyl 5-phosphate (R00239, EC 2.7.2.11). Catalysed by glutamate 5-kinase: proB (CGLAU_09680).
(2) L-Glutamyl 5-phosphate => L-Glutamate 5-semialdehyde. L-Glutamate 5-semialdehyde + Orthophosphate + NADP+ <=> L-Glutamyl 5-phosphate + NADPH + H+ (R03313, EC 1.2.1.41). Catalysed by glutamate-5-semialdehyde dehydrogenase: proA (CGLAU_09655).
(3) L-Glutamate 5-semialdehyde => (S)-1-Pyrroline-5-carboxylate. L-Glutamate 5-semialdehyde <=> (S)-1-Pyrroline-5-carboxylate + H2O (R03314). Non-enzymatic.
(4) (S)-1-Pyrroline-5-carboxylate => L-Proline. L-Proline + NADP+ <=> (S)-1-Pyrroline-5-carboxylate + NADPH + H+ (R01251, EC 1.5.1.2). Catalysed by pyrroline-5-carboxylate reductase: proC (CGLAU_01315).

Reaction sequence 12
(1) Carbamoyl phosphate + L-Ornithine => L-Citrulline. Carbamoyl phosphate + L-Ornithine <=> Orthophosphate + L-Citrulline (R01398, EC 2.1.3.3). Catalysed by ornithine carbamoyltransferase: argF (CGLAU_06045).
(2) L-Citrulline + L-Aspartate => N-(L-Arginino)succinate. ATP + L-Citrulline + L-Aspartate <=> AMP + Diphosphate + N-(L-Arginino)succinate (R01954, EC 6.3.4.5). Catalysed by argininosuccinate synthase: argG (CGLAU_06055).
(3) N-(L-Arginino)succinate => L-Arginine + Fumarate. N-(L-Arginino)succinate <=> Fumarate + L-Arginine (R01086, EC 4.3.2.1). Catalysed by argininosuccinate lyase: argH (CGLAU_06060).

Reaction sequence 13
(1) L-Serine => O-Acetyl-L-serine. L-Serine + Acetyl-CoA <=> O-Acetyl-L-serine + CoA (R00586, EC 2.3.1.30). Catalysed by serine O-acetyltransferase: cysE (CGLAU_10350).
(2) O-Acetyl-L-serine + Hydrogen sulfide => L-Cysteine. O-Acetyl-L-serine + Hydrogen sulfide <=> L-Cysteine + Acetate (R00897, EC 2.5.1.47). Catalysed by cysteine synthase: cysK1 (CGLAU_10345).

Reaction sequence 14 (genes listed for only part of it)
(1) Phosphoenolpyruvate + D-Erythrose 4-phosphate => 2-Dehydro-3-deoxy-D-arabino-heptonate 7-phosphate. Phosphoenolpyruvate + D-Erythrose 4-phosphate + H2O <=> 2-Dehydro-3-deoxy-D-arabino-heptonate 7-phosphate + Orthophosphate (R01826, EC 2.5.1.54). Catalysed by 3-deoxy-7-phosphoheptulonate synthase: aroG (CGLAU_08470).
(2) 2-Dehydro-3-deoxy-D-arabino-heptonate 7-phosphate => 3-Dehydroquinate. 2-Dehydro-3-deoxy-D-arabino-heptonate 7-phosphate <=> 3-Dehydroquinate + Orthophosphate (R03083, EC 4.2.3.4). Catalysed by 3-dehydroquinate synthase: aroB (CGLAU_06910).
(3) 3-Dehydroquinate => 3-Dehydroshikimate. 3-Dehydroquinate <=> 3-Dehydroshikimate + H2O (R03084, EC 4.2.1.10). Catalysed by 3-dehydroquinate dehydratase II: aroQ (CGLAU_06905).
(4) 3-Dehydroshikimate => Shikimate. Reaction R02413. No gene is listed for this step.
(5) Shikimate => Shikimate 3-phosphate. ATP + Shikimate <=> ADP + Shikimate 3-phosphate (R02412, EC 2.7.1.71). Catalysed by shikimate kinase: aroK (CGLAU_06915).
(6) Shikimate 3-phosphate => 5-O-(1-Carboxyvinyl)-3-phosphoshikimate. Phosphoenolpyruvate + Shikimate 3-phosphate <=> Orthophosphate + 5-O-(1-Carboxyvinyl)-3-phosphoshikimate (R03460, EC 2.5.1.19). Catalysed by 3-phosphoshikimate 1-carboxyvinyltransferase: aroA (CGLAU_02905).
(7) 5-O-(1-Carboxyvinyl)-3-phosphoshikimate => Chorismate. 5-O-(1-Carboxyvinyl)-3-phosphoshikimate <=> Chorismate + Orthophosphate (R01714, EC 4.2.3.5). Catalysed by chorismate synthase: aroC (CGLAU_06920).

Reaction sequence 15
(1) Chorismate <=> Prephenate (R01715, EC 5.4.99.5). Catalysed by chorismate mutase: CGLAU_03675.
(2) Prephenate => Phenylpyruvate. Prephenate <=> Phenylpyruvate + H2O + CO2 (R01373, EC 4.2.1.51). Catalysed by prephenate dehydratase: pheA (CGLAU_11575).
(3) Phenylpyruvate => L-Phenylalanine. L-Phenylalanine + 2-Oxoglutarate <=> Phenylpyruvate + L-Glutamate (R00694, EC 2.6.1.9). Catalysed by histidinol-phosphate aminotransferase: pat1, pat2, hisC.

Reaction sequence 16
(1) Chorismate => Prephenate. Reaction R01715 (CGLAU_03675), as in step 1 of reaction sequence 15.
(2) Prephenate => 3-(4-Hydroxyphenyl)pyruvate. Prephenate + NAD+ <=> 3-(4-Hydroxyphenyl)pyruvate + CO2 + NADH + H+ (R01728, EC 1.3.1.12). Catalysed by prephenate dehydrogenase: CGLAU_00560.
(3) 3-(4-Hydroxyphenyl)pyruvate => L-Tyrosine. L-Tyrosine + 2-Oxoglutarate <=> 3-(4-Hydroxyphenyl)pyruvate + L-Glutamate (R00734, EC 2.6.1.9). Catalysed by histidinol-phosphate aminotransferase: pat1, pat2, hisC.

Reaction sequence 17 (genes listed for only part of it)
(1) Pyruvate => (R)-2-Methylmalate. Reaction R07399. No gene is listed for this step.
(2) (R)-2-Methylmalate => 2-Methylmaleate. (R)-2-Methylmalate <=> 2-Methylmaleate + H2O (R03896, EC 4.2.1.35). Catalysed by 3-isopropylmalate/(R)-2-methylmalate dehydratase large subunit: leuC (CGLAU_05775); 3-isopropylmalate/(R)-2-methylmalate dehydratase small subunit: leuD (CGLAU_05780).
(3) 2-Methylmaleate => D-erythro-3-Methylmalate. 2-Methylmaleate + H2O <=> D-erythro-3-Methylmalate (R03898, EC 4.2.1.35). Catalysed by 3-isopropylmalate/(R)-2-methylmalate dehydratase large subunit: leuC; 3-isopropylmalate/(R)-2-methylmalate dehydratase small subunit: leuD.
(4) D-erythro-3-Methylmalate => 2-Oxobutanoate. 2-Oxobutanoate + CO2 + NADH + H+ <=> D-erythro-3-Methylmalate + NAD+ (R00994, EC 1.1.1.85). Catalysed by 3-isopropylmalate dehydrogenase: leuB (CGLAU_05675).

Reaction sequence 18 (genes listed for only part of it)
(1) D-Ribulose 5-phosphate + Formaldehyde <=> D-arabino-Hex-3-ulose 6-phosphate. Reaction R05338. No gene is listed for this step.
(2) D-arabino-Hex-3-ulose 6-phosphate <=> D-Fructose 6-phosphate. Reaction R05339. No gene is listed for this step.
(3) D-Fructose 6-phosphate <=> D-Fructose 1,6-bisphosphate. ATP + D-Fructose 6-phosphate <=> ADP + D-Fructose 1,6-bisphosphate (R00756, EC 2.7.1.11). Catalysed by ATP-dependent phosphofructokinase / diphosphate-dependent phosphofructokinase: pfkA (CGLAU_05535).
(4) D-Fructose 1,6-bisphosphate <=> D-Glyceraldehyde 3-phosphate. D-Fructose 1,6-bisphosphate <=> Glycerone phosphate + D-Glyceraldehyde 3-phosphate (R01068, EC 4.1.2.13). Catalysed by fructose-bisphosphate aldolase, class II: fba (CGLAU_11075).

Further reactions
* L-Threonine => 2-Oxobutanoate. L-Threonine <=> 2-Oxobutanoate + Ammonia (R00996, EC 4.3.1.19). Catalysed by threonine dehydratase: ilvA (CGLAU_08260).
* L-Methionine => S-Adenosyl-L-methionine. Orthophosphate + Diphosphate + S-Adenosyl-L-methionine <=> ATP + L-Methionine + H2O (R00177, EC 2.5.1.6). Catalysed by S-adenosylmethionine synthetase: metK (CGLAU_06805).
* O-Phospho-L-homoserine => L-Threonine. O-Phospho-L-homoserine + H2O <=> L-Threonine + Orthophosphate (R01466, EC 4.2.3.1). Catalysed by threonine synthase: thrC (CGLAU_08755).
* L-Arogenate => L-Phenylalanine. L-Arogenate <=> L-Phenylalanine + H2O + CO2 (R00691, EC 4.2.1.51). Catalysed by prephenate dehydratase: pheA.
* D-Ribose 5-phosphate => 5-Phospho-alpha-D-ribose 1-diphosphate. ATP + D-Ribose 5-phosphate <=> AMP + 5-Phospho-alpha-D-ribose 1-diphosphate (R01049, EC 2.7.6.1). Catalysed by ribose-phosphate pyrophosphokinase: prs (CGLAU_04190).
* Pyruvate => Oxaloacetate. ATP + Pyruvate + HCO3- <=> ADP + Orthophosphate + Oxaloacetate (R00344, EC 6.4.1.1). Catalysed by pyruvate carboxylase: cfiB (CGLAU_02635).
* 3-Methyl-2-oxobutanoic acid => alpha-Isopropylmalate. alpha-Isopropylmalate + CoA <=> Acetyl-CoA + 3-Methyl-2-oxobutanoic acid + H2O (R01213, EC 2.3.3.13). Catalysed by 2-isopropylmalate synthase: leuA (CGLAU_00690).
* alpha-Isopropylmalate => (2R,3S)-3-Isopropylmalate. (2R,3S)-3-Isopropylmalate <=> alpha-Isopropylmalate (R10170, EC 4.2.1.33). Catalysed by 3-isopropylmalate/(R)-2-methylmalate dehydratase large subunit: leuC; 3-isopropylmalate/(R)-2-methylmalate dehydratase small subunit: leuD.
* (2R,3S)-3-Isopropylmalate => 4-Methyl-2-oxopentanoate. (2R,3S)-3-Isopropylmalate + NAD+ <=> 4-Methyl-2-oxopentanoate + CO2 + NADH + H+ (R10052, EC 1.1.1.85). Catalysed by 3-isopropylmalate dehydrogenase: leuB.
* L-Aspartate => L-Asparagine. ATP + L-Aspartate + L-Glutamine + H2O <=> AMP + Diphosphate + L-Asparagine + L-Glutamate (R00578, EC 6.3.5.4). Catalysed by asparagine synthase (glutamine-hydrolysing): asnB (CGLAU_08540).
* L-Glutamate => L-Glutamine. ATP + L-Glutamate + Ammonia <=> ADP + Orthophosphate + L-Glutamine (R00253, EC 6.3.1.2). Catalysed by glutamine synthetase: glnA1 (CGLAU_08655), glnA2 (CGLAU_08770).
* Glycine <=> L-Serine. 5,10-Methylenetetrahydrofolate + Glycine + H2O <=> Tetrahydrofolate + L-Serine (R00945, EC 2.1.2.1). Catalysed by glycine hydroxymethyltransferase: glyA1 (CGLAU_04360).
* L-Serine => Pyruvate. L-Serine <=> Pyruvate + Ammonia (R00220, EC 4.3.1.17, 4.3.1.19). Catalysed by L-serine dehydratase: tdcG (CGLAU_06975); threonine dehydratase: ilvA.
* L-Ornithine => L-Proline. L-Ornithine <=> L-Proline + Ammonia (R00671, EC 4.3.1.12). Catalysed by ornithine cyclodeaminase: rapL (CGLAU_07290).
* 2-Oxoglutarate <=> L-Glutamate. L-Alanine + 2-Oxoglutarate <=> Pyruvate + L-Glutamate (R00258, EC 2.6.1.2). Catalysed by alanine-synthesizing transaminase: alaA (CGLAU_11285).
* (S)-1-Pyrroline-5-carboxylate => L-Proline. L-Proline + NAD+ <=> (S)-1-Pyrroline-5-carboxylate + NADH + H+ (R01248, EC 1.5.1.2). Catalysed by pyrroline-5-carboxylate reductase: proC.
* O-Phospho-L-serine => L-Cysteine. O-Phospho-L-serine + Hydrogen sulfide <=> L-Cysteine + Orthophosphate (R07274, EC 2.5.1.47). Catalysed by cysteine synthase: cysK1.
* L-Histidinol => L-Histidine. L-Histidinol + 2 NAD+ + H2O <=> L-Histidine + 2 NADH + 2 H+ (R01158, EC 1.1.1.23). Catalysed by histidinol dehydrogenase: hisD.
* L-Leucine <=> 4-Methyl-2-oxopentanoate. L-Leucine + 2-Oxoglutarate <=> 4-Methyl-2-oxopentanoate + L-Glutamate (R01090, EC 2.6.1.42). Catalysed by branched-chain amino acid aminotransferase: ilvE.

Name of this pathway: Biosynthesis of amino acids - Corynebacterium glaucum
KEGG pathway cgv01230
Class: Pathway map

This map presents a modular architecture of the biosynthesis pathways of twenty amino acids, which may be viewed as consisting of the core part and its extensions. The core part is the KEGG module for conversion of three-carbon compounds from glyceraldehyde-3P to pyruvate, together with the pathways around serine and glycine. This KEGG module is the most conserved one in the KEGG MODULE database and is found in almost all the completely sequenced genomes. The extensions are the pathways containing the reaction modules RM001, RM033, RM032, and RM002 for biosynthesis of branched-chain amino acids (left) and basic amino acids (bottom), and the pathways for biosynthesis of histidine and aromatic amino acids (top right). It is interesting to note that the so-called essential amino acids that cannot be synthesized in human and other organisms generally appear in these extensions. Furthermore, the bottom extension of basic amino acids appears to be most divergent containing multiple pathways for lysine biosynthesis and multiple gene sets for arginine biosynthesis.

Modules complete in this genome
* Valine/isoleucine biosynthesis, pyruvate => valine / 2-oxobutanoate => isoleucine (M00019)
* Serine biosynthesis, glycerate-3P => serine (M00020)
* Cysteine biosynthesis, serine => cysteine (M00021)
* Tryptophan biosynthesis, chorismate => tryptophan (M00023)
* Histidine biosynthesis, PRPP => histidine (M00026)
* Ornithine biosynthesis, glutamate => ornithine (M00028)
* Citrate cycle, first carbon oxidation, oxaloacetate => 2-oxoglutarate (M00010)
* Glycolysis, core module involving three-carbon compounds (M00002)
* PRPP biosynthesis, ribose-5P => PRPP (M00005)
* Pentose phosphate pathway, non-oxidative phase, fructose-6P => ribose-5P (M00007)
* Proline biosynthesis, glutamate => proline (M00015)
* Lysine biosynthesis, succinyl-DAP pathway, aspartate => lysine (M00016)
* Methionine biosynthesis, aspartate => homoserine => methionine (M00017)
* Threonine biosynthesis, aspartate => homoserine => threonine (M00018)
* Isoleucine biosynthesis, threonine => 2-oxobutanoate => isoleucine (M00570)
* Leucine biosynthesis, 2-oxoisovalerate => 2-oxoisocaproate (M00432)
* Arginine biosynthesis, ornithine => arginine (M00844)
